One subsystem of Automatically generated model for Zebrafish-Skin-het - Zebrafish-Skin-het (SimonLammmm/ad-pd-retinoid), a genome-scale metabolic model of an organism or community that the file does not name: 3 reactions.
The model file names no subsystems; reactions are grouped by the subsystem or pathway that their identifiers have in BiGG, VMH, KEGG or MetaCyc, so a group may be only a fragment of its pathway.

- proton + Bicarbonate -> H2O + CO2 in the cytoplasm. carbonate hydro-lyase (carbon-dioxide-forming); [cytosol] (EC 4.2.1.1), no gene assigned.
- H+ + Bicarbonate -> H2O + CO2 in the extracellular space. carbonate hydro-lyase (carbon-dioxide-forming); [plasma membrane] (EC 4.2.1.1), no gene assigned.
- H+ + Bicarbonate -> H2O + CO2 in the mitochondrial matrix. carbonate hydro-lyase (carbon-dioxide-forming); [mitochondria] (EC 4.2.1.1), no gene assigned.

Subsystem: Nitrogen metabolism